Fatty acid metabolism - Exiguobacterium marinum
KEGG pathway emm01212
Organism: Exiguobacterium marinum (Prokaryotes > Bacteria > Bacilli > Exiguobacterium)
Derived from the reference map by orthology, which does not show that the pathway is active here.
Class: Pathway map

Fatty acid biosynthesis, elongation (module M00083, complete in this genome)
Step 1: Acetyl-[acyl-carrier protein] + Malonyl-[acyl-carrier protein] => Acetoacetyl-[acp]. Acetyl-[acyl-carrier protein] + Malonyl-[acyl-carrier protein] <=> Acetoacetyl-[acp] + CO2 + Acyl-carrier protein (R04355, EC 2.3.1.179). Catalysed by 3-oxoacyl-[acyl-carrier-protein] synthase II: fabF (PTI97_04735).
Step 2: Acetoacetyl-[acp] => (3R)-3-Hydroxybutanoyl-[acyl-carrier protein]. (3R)-3-Hydroxybutanoyl-[acyl-carrier protein] + NADP+ <=> Acetoacetyl-[acp] + NADPH + H+ (R04533, EC 1.1.1.100). Catalysed by 3-oxoacyl-[acyl-carrier protein] reductase: fabG (PTI97_05505), PTI97_07880, PTI97_09115, PTI97_11990.
Step 3: (3R)-3-Hydroxybutanoyl-[acyl-carrier protein] => But-2-enoyl-[acyl-carrier protein]. (3R)-3-Hydroxybutanoyl-[acyl-carrier protein] <=> But-2-enoyl-[acyl-carrier protein] + H2O (R04428, EC 4.2.1.59). Catalysed by 3-hydroxyacyl-[acyl-carrier-protein] dehydratase: fabZ (PTI97_11940).
Step 4: But-2-enoyl-[acyl-carrier protein] => Butyryl-[acp]. Butyryl-[acp] + NAD+ <=> But-2-enoyl-[acyl-carrier protein] + NADH + H+ (R04429, EC 1.3.1.9). Catalysed by enoyl-[acyl-carrier protein] reductase I: fabI (PTI97_04860). Alternatively: Butyryl-[acp] + NADP+ <=> But-2-enoyl-[acyl-carrier protein] + NADPH + H+ (R04430, EC 1.3.1.10). Catalysed by enoyl-[acyl-carrier protein] reductase I: fabI.
Step 5: Butyryl-[acp] + Malonyl-[acyl-carrier protein] => 3-Oxohexanoyl-[acp]. Butyryl-[acp] + Malonyl-[acyl-carrier protein] <=> 3-Oxohexanoyl-[acp] + CO2 + Acyl-carrier protein (R04952, EC 2.3.1.179). Catalysed by 3-oxoacyl-[acyl-carrier-protein] synthase II: fabF.
Step 6: 3-Oxohexanoyl-[acp] => (3R)-3-Hydroxyhexanoyl-[acyl-carrier protein]. (3R)-3-Hydroxyhexanoyl-[acyl-carrier protein] + NADP+ <=> 3-Oxohexanoyl-[acp] + NADPH + H+ (R04953, EC 1.1.1.100). Catalysed by 3-oxoacyl-[acyl-carrier protein] reductase: fabG, PTI97_07880, PTI97_09115, PTI97_11990.
Step 7: (3R)-3-Hydroxyhexanoyl-[acyl-carrier protein] => trans-Hex-2-enoyl-[acp]. (3R)-3-Hydroxyhexanoyl-[acyl-carrier protein] <=> trans-Hex-2-enoyl-[acp] + H2O (R04954, EC 4.2.1.59). Catalysed by 3-hydroxyacyl-[acyl-carrier-protein] dehydratase: fabZ.
Step 8: trans-Hex-2-enoyl-[acp] => Hexanoyl-[acp]. Hexanoyl-[acp] + NAD+ <=> trans-Hex-2-enoyl-[acp] + NADH + H+ (R04955, EC 1.3.1.9). Catalysed by enoyl-[acyl-carrier protein] reductase I: fabI. Alternatively: Hexanoyl-[acp] + NADP+ <=> trans-Hex-2-enoyl-[acp] + NADPH + H+ (R04956, EC 1.3.1.10). Catalysed by enoyl-[acyl-carrier protein] reductase I: fabI.
Step 9: Hexanoyl-[acp] + Malonyl-[acyl-carrier protein] => 3-Oxooctanoyl-[acp]. Hexanoyl-[acp] + Malonyl-[acyl-carrier protein] <=> 3-Oxooctanoyl-[acp] + CO2 + Acyl-carrier protein (R04957, EC 2.3.1.179). Catalysed by 3-oxoacyl-[acyl-carrier-protein] synthase II: fabF.
Step 10: 3-Oxooctanoyl-[acp] => (3R)-3-Hydroxyoctanoyl-[acyl-carrier protein]. (3R)-3-Hydroxyoctanoyl-[acyl-carrier protein] + NADP+ <=> 3-Oxooctanoyl-[acp] + NADPH + H+ (R04536, EC 1.1.1.100). Catalysed by 3-oxoacyl-[acyl-carrier protein] reductase: fabG, PTI97_07880, PTI97_09115, PTI97_11990.
Step 11: (3R)-3-Hydroxyoctanoyl-[acyl-carrier protein] => trans-Oct-2-enoyl-[acp]. (3R)-3-Hydroxyoctanoyl-[acyl-carrier protein] <=> trans-Oct-2-enoyl-[acp] + H2O (R04537, EC 4.2.1.59). Catalysed by 3-hydroxyacyl-[acyl-carrier-protein] dehydratase: fabZ.
Step 12: trans-Oct-2-enoyl-[acp] => Octanoyl-[acp]. Octanoyl-[acp] + NAD+ <=> trans-Oct-2-enoyl-[acp] + NADH + H+ (R04958, EC 1.3.1.9). Catalysed by enoyl-[acyl-carrier protein] reductase I: fabI. Alternatively: Octanoyl-[acp] + NADP+ <=> trans-Oct-2-enoyl-[acp] + NADPH + H+ (R04959, EC 1.3.1.10). Catalysed by enoyl-[acyl-carrier protein] reductase I: fabI.
Step 13: Octanoyl-[acp] + Malonyl-[acyl-carrier protein] => 3-Oxodecanoyl-[acp]. Octanoyl-[acp] + Malonyl-[acyl-carrier protein] <=> 3-Oxodecanoyl-[acp] + CO2 + Acyl-carrier protein (R04960, EC 2.3.1.179). Catalysed by 3-oxoacyl-[acyl-carrier-protein] synthase II: fabF.
Step 14: 3-Oxodecanoyl-[acp] => (3R)-3-Hydroxydecanoyl-[acyl-carrier protein]. (3R)-3-Hydroxydecanoyl-[acyl-carrier protein] + NADP+ <=> 3-Oxodecanoyl-[acp] + NADPH (R04534, EC 1.1.1.100). Catalysed by 3-oxoacyl-[acyl-carrier protein] reductase: fabG, PTI97_07880, PTI97_09115, PTI97_11990.
Step 15: (3R)-3-Hydroxydecanoyl-[acyl-carrier protein] => trans-Dec-2-enoyl-[acp]. (3R)-3-Hydroxydecanoyl-[acyl-carrier protein] <=> trans-Dec-2-enoyl-[acp] + H2O (R04535, EC 4.2.1.59). Catalysed by 3-hydroxyacyl-[acyl-carrier-protein] dehydratase: fabZ.
Step 16: trans-Dec-2-enoyl-[acp] => Decanoyl-[acp]. Decanoyl-[acp] + NAD+ <=> trans-Dec-2-enoyl-[acp] + NADH + H+ (R04961, EC 1.3.1.9). Catalysed by enoyl-[acyl-carrier protein] reductase I: fabI. Alternatively: Decanoyl-[acp] + NADP+ <=> trans-Dec-2-enoyl-[acp] + NADPH + H+ (R04962, EC 1.3.1.10). Catalysed by enoyl-[acyl-carrier protein] reductase I: fabI.
Step 17: Decanoyl-[acp] + Malonyl-[acyl-carrier protein] => 3-Oxododecanoyl-[acp]. Decanoyl-[acp] + Malonyl-[acyl-carrier protein] <=> 3-Oxododecanoyl-[acp] + CO2 + Acyl-carrier protein (R04963, EC 2.3.1.179). Catalysed by 3-oxoacyl-[acyl-carrier-protein] synthase II: fabF.
Step 18: 3-Oxododecanoyl-[acp] => (3R)-3-Hydroxydodecanoyl-[acyl-carrier protein]. (3R)-3-Hydroxydodecanoyl-[acyl-carrier protein] + NADP+ <=> 3-Oxododecanoyl-[acp] + NADPH + H+ (R04964, EC 1.1.1.100). Catalysed by 3-oxoacyl-[acyl-carrier protein] reductase: fabG, PTI97_07880, PTI97_09115, PTI97_11990.
Step 19: (3R)-3-Hydroxydodecanoyl-[acyl-carrier protein] => trans-Dodec-2-enoyl-[acp]. (3R)-3-Hydroxydodecanoyl-[acyl-carrier protein] <=> trans-Dodec-2-enoyl-[acp] + H2O (R04965, EC 4.2.1.59). Catalysed by 3-hydroxyacyl-[acyl-carrier-protein] dehydratase: fabZ.
Step 20: trans-Dodec-2-enoyl-[acp] => Dodecanoyl-[acyl-carrier protein]. Dodecanoyl-[acyl-carrier protein] + NAD+ <=> trans-Dodec-2-enoyl-[acp] + NADH + H+ (R04724, EC 1.3.1.9). Catalysed by enoyl-[acyl-carrier protein] reductase I: fabI. Alternatively: Dodecanoyl-[acyl-carrier protein] + NADP+ <=> trans-Dodec-2-enoyl-[acp] + NADPH + H+ (R04725, EC 1.3.1.10). Catalysed by enoyl-[acyl-carrier protein] reductase I: fabI.
Step 21: Dodecanoyl-[acyl-carrier protein] + Malonyl-[acyl-carrier protein] => 3-Oxotetradecanoyl-[acp]. Dodecanoyl-[acyl-carrier protein] + Malonyl-[acyl-carrier protein] <=> 3-Oxotetradecanoyl-[acp] + CO2 + Acyl-carrier protein (R04726, EC 2.3.1.179). Catalysed by 3-oxoacyl-[acyl-carrier-protein] synthase II: fabF.
Step 22: 3-Oxotetradecanoyl-[acp] => (3R)-3-Hydroxytetradecanoyl-[acyl-carrier protein]. (3R)-3-Hydroxytetradecanoyl-[acyl-carrier protein] + NADP+ <=> 3-Oxotetradecanoyl-[acp] + NADPH + H+ (R04566, EC 1.1.1.100). Catalysed by 3-oxoacyl-[acyl-carrier protein] reductase: fabG, PTI97_07880, PTI97_09115, PTI97_11990.
Step 23: (3R)-3-Hydroxytetradecanoyl-[acyl-carrier protein] => trans-Tetradec-2-enoyl-[acp]. (3R)-3-Hydroxytetradecanoyl-[acyl-carrier protein] <=> trans-Tetradec-2-enoyl-[acp] + H2O (R04568, EC 4.2.1.59). Catalysed by 3-hydroxyacyl-[acyl-carrier-protein] dehydratase: fabZ.
Step 24: trans-Tetradec-2-enoyl-[acp] => Tetradecanoyl-[acp]. Tetradecanoyl-[acp] + NAD+ <=> trans-Tetradec-2-enoyl-[acp] + NADH + H+ (R04966, EC 1.3.1.9). Catalysed by enoyl-[acyl-carrier protein] reductase I: fabI. Alternatively: Tetradecanoyl-[acp] + NADP+ <=> trans-Tetradec-2-enoyl-[acp] + NADPH + H+ (R04967, EC 1.3.1.10). Catalysed by enoyl-[acyl-carrier protein] reductase I: fabI.
Step 25: Tetradecanoyl-[acp] + Malonyl-[acyl-carrier protein] => 3-Oxohexadecanoyl-[acp]. Tetradecanoyl-[acp] + Malonyl-[acyl-carrier protein] <=> 3-Oxohexadecanoyl-[acp] + CO2 + Acyl-carrier protein (R04968, EC 2.3.1.179). Catalysed by 3-oxoacyl-[acyl-carrier-protein] synthase II: fabF.
Step 26: 3-Oxohexadecanoyl-[acp] => (3R)-3-Hydroxypalmitoyl-[acyl-carrier protein]. (3R)-3-Hydroxypalmitoyl-[acyl-carrier protein] + NADP+ <=> 3-Oxohexadecanoyl-[acp] + NADPH + H+ (R04543, EC 1.1.1.100). Catalysed by 3-oxoacyl-[acyl-carrier protein] reductase: fabG, PTI97_07880, PTI97_09115, PTI97_11990.
Step 27: (3R)-3-Hydroxypalmitoyl-[acyl-carrier protein] => trans-Hexadec-2-enoyl-[acp]. (3R)-3-Hydroxypalmitoyl-[acyl-carrier protein] <=> trans-Hexadec-2-enoyl-[acp] + H2O (R04544, EC 4.2.1.59). Catalysed by 3-hydroxyacyl-[acyl-carrier-protein] dehydratase: fabZ.
Step 28: trans-Hexadec-2-enoyl-[acp] => Hexadecanoyl-[acp]. Hexadecanoyl-[acp] + NAD+ <=> trans-Hexadec-2-enoyl-[acp] + NADH + H+ (R04969, EC 1.3.1.9). Catalysed by enoyl-[acyl-carrier protein] reductase I: fabI. Alternatively: Hexadecanoyl-[acp] + NADP+ <=> trans-Hexadec-2-enoyl-[acp] + NADPH + H+ (R04970, EC 1.3.1.10). Catalysed by enoyl-[acyl-carrier protein] reductase I: fabI.

Fatty acid biosynthesis, initiation (module M00082, complete in this genome)
Step 1: Acetyl-CoA => Malonyl-CoA. ATP + Acetyl-CoA + HCO3- <=> ADP + Orthophosphate + Malonyl-CoA (R00742, EC 6.4.1.2). Catalysed by acetyl-CoA carboxylase, biotin carboxylase subunit: accC (PTI97_08330); acetyl-CoA carboxylase carboxyl transferase subunit alpha: PTI97_09060; acetyl-CoA carboxylase carboxyl transferase subunit beta: accD (PTI97_09065); acetyl-CoA carboxylase biotin carboxyl carrier protein: accB (PTI97_08335).
Step 2: Malonyl-CoA => Malonyl-[acyl-carrier protein]. Malonyl-CoA + Acyl-carrier protein <=> CoA + Malonyl-[acyl-carrier protein] (R01626, EC 2.3.1.39). Catalysed by [acyl-carrier-protein] S-malonyltransferase: fabD (PTI97_05500).
Step 3: From the substrate of step 1: Acetyl-CoA => Acetyl-[acyl-carrier protein]. Reaction R01624. No gene is listed for this step.
Step 4: Acetyl-[acyl-carrier protein] + Malonyl-[acyl-carrier protein] => Acetoacetyl-[acp]. Reaction R04355 (fabF), as in step 1 of module M00083.
- Alternative to steps 3-4: Acetyl-CoA + Malonyl-[acyl-carrier protein] => Acetoacetyl-[acp]. Acetyl-CoA + Malonyl-[acyl-carrier protein] <=> Acetoacetyl-[acp] + CoA + CO2 (R10707, EC 2.3.1.180). Catalysed by 3-oxoacyl-[acyl-carrier-protein] synthase III: PTI97_04730.

beta-Oxidation (module M00087, partly present)
Step 1: Palmitoyl-CoA => trans-Hexadec-2-enoyl-CoA. Reaction R01279. No gene is listed for this step.
Step 2: trans-Hexadec-2-enoyl-CoA <=> (S)-3-Hydroxyhexadecanoyl-CoA. (S)-3-Hydroxyhexadecanoyl-CoA <=> trans-Hexadec-2-enoyl-CoA + H2O (R04738, EC 4.2.1.17). Catalysed by enoyl-CoA hydratase: PTI97_07790.
Step 3: (S)-3-Hydroxyhexadecanoyl-CoA <=> 3-Oxopalmitoyl-CoA. (S)-3-Hydroxyhexadecanoyl-CoA + NAD+ <=> 3-Oxopalmitoyl-CoA + NADH + H+ (R04737, EC 1.1.1.35). Catalysed by 3-hydroxyacyl-CoA dehydrogenase: PTI97_09755.
Step 4: 3-Oxopalmitoyl-CoA <=> Tetradecanoyl-CoA + Acetyl-CoA. Tetradecanoyl-CoA + Acetyl-CoA <=> CoA + 3-Oxopalmitoyl-CoA (R03991, EC 2.3.1.16). Catalysed by acetyl-CoA acyltransferase: PTI97_09750.
Step 5: Tetradecanoyl-CoA => trans-Tetradec-2-enoyl-CoA. Reaction R03990. No gene is listed for this step.
Step 6: trans-Tetradec-2-enoyl-CoA <=> (S)-3-Hydroxytetradecanoyl-CoA. (S)-3-Hydroxytetradecanoyl-CoA <=> trans-Tetradec-2-enoyl-CoA + H2O (R04740, EC 4.2.1.17). Catalysed by enoyl-CoA hydratase: PTI97_07790.
Step 7: (S)-3-Hydroxytetradecanoyl-CoA <=> 3-Oxotetradecanoyl-CoA. (S)-3-Hydroxytetradecanoyl-CoA + NAD+ <=> 3-Oxotetradecanoyl-CoA + NADH (R04739, EC 1.1.1.35). Catalysed by 3-hydroxyacyl-CoA dehydrogenase: PTI97_09755.
Step 8: 3-Oxotetradecanoyl-CoA <=> Lauroyl-CoA + Acetyl-CoA. Lauroyl-CoA + Acetyl-CoA <=> CoA + 3-Oxotetradecanoyl-CoA (R03858, EC 2.3.1.16). Catalysed by acetyl-CoA acyltransferase: PTI97_09750.
Step 9: Lauroyl-CoA => 2-trans-Dodecenoyl-CoA. Reaction R03857. No gene is listed for this step.
Step 10: 2-trans-Dodecenoyl-CoA <=> (S)-3-Hydroxydodecanoyl-CoA. (S)-3-Hydroxydodecanoyl-CoA <=> 2-trans-Dodecenoyl-CoA + H2O (R04170, EC 4.2.1.17). Catalysed by enoyl-CoA hydratase: PTI97_07790.
Step 11: (S)-3-Hydroxydodecanoyl-CoA <=> 3-Oxododecanoyl-CoA. (S)-3-Hydroxydodecanoyl-CoA + NAD+ <=> 3-Oxododecanoyl-CoA + NADH + H+ (R04741, EC 1.1.1.35). Catalysed by 3-hydroxyacyl-CoA dehydrogenase: PTI97_09755.
Step 12: 3-Oxododecanoyl-CoA <=> Decanoyl-CoA + Acetyl-CoA. Decanoyl-CoA + Acetyl-CoA <=> CoA + 3-Oxododecanoyl-CoA (R04742, EC 2.3.1.16). Catalysed by acetyl-CoA acyltransferase: PTI97_09750.
Step 13: Decanoyl-CoA => trans-Dec-2-enoyl-CoA. Reaction R04754. No gene is listed for this step.
Step 14: trans-Dec-2-enoyl-CoA <=> (S)-Hydroxydecanoyl-CoA. (S)-Hydroxydecanoyl-CoA <=> trans-Dec-2-enoyl-CoA + H2O (R04744, EC 4.2.1.17). Catalysed by enoyl-CoA hydratase: PTI97_07790.
Step 15: (S)-Hydroxydecanoyl-CoA <=> 3-Oxodecanoyl-CoA. (S)-Hydroxydecanoyl-CoA + NAD+ <=> 3-Oxodecanoyl-CoA + NADH + H+ (R04743, EC 1.1.1.35). Catalysed by 3-hydroxyacyl-CoA dehydrogenase: PTI97_09755.
Step 16: 3-Oxodecanoyl-CoA <=> Octanoyl-CoA + Acetyl-CoA. Octanoyl-CoA + Acetyl-CoA <=> CoA + 3-Oxodecanoyl-CoA (R03778, EC 2.3.1.16). Catalysed by acetyl-CoA acyltransferase: PTI97_09750.
Step 17: Octanoyl-CoA => trans-Oct-2-enoyl-CoA. Reaction R03777. No gene is listed for this step.
Step 18: trans-Oct-2-enoyl-CoA <=> (S)-3-Hydroxyoctanoyl-CoA. (S)-3-Hydroxyoctanoyl-CoA <=> trans-Oct-2-enoyl-CoA + H2O (R04746, EC 4.2.1.17). Catalysed by enoyl-CoA hydratase: PTI97_07790.
Step 19: (S)-3-Hydroxyoctanoyl-CoA <=> 3-Oxooctanoyl-CoA. (S)-3-Hydroxyoctanoyl-CoA + NAD+ <=> 3-Oxooctanoyl-CoA + NADH + H+ (R04745, EC 1.1.1.35). Catalysed by 3-hydroxyacyl-CoA dehydrogenase: PTI97_09755.
Step 20: 3-Oxooctanoyl-CoA <=> Hexanoyl-CoA + Acetyl-CoA. Hexanoyl-CoA + Acetyl-CoA <=> CoA + 3-Oxooctanoyl-CoA (R04747, EC 2.3.1.16). Catalysed by acetyl-CoA acyltransferase: PTI97_09750.
Step 21: Hexanoyl-CoA => trans-Hex-2-enoyl-CoA. Reaction R04751. No gene is listed for this step.
Step 22: trans-Hex-2-enoyl-CoA <=> (S)-Hydroxyhexanoyl-CoA. Reaction R04749. No gene is listed for this step.
Step 23: (S)-Hydroxyhexanoyl-CoA <=> 3-Oxohexanoyl-CoA. (S)-Hydroxyhexanoyl-CoA + NAD+ <=> 3-Oxohexanoyl-CoA + NADH + H+ (R04748, EC 1.1.1.35). Catalysed by 3-hydroxyacyl-CoA dehydrogenase: PTI97_09755.
Step 24: 3-Oxohexanoyl-CoA <=> Butanoyl-CoA + Acetyl-CoA. Acetyl-CoA + Butanoyl-CoA <=> CoA + 3-Oxohexanoyl-CoA (R01177, EC 2.3.1.16). Catalysed by acetyl-CoA acyltransferase: PTI97_09750.
Step 25: Butanoyl-CoA <=> Crotonoyl-CoA. Reaction R01175. No gene is listed for this step.
Step 26: Crotonoyl-CoA <=> (S)-3-Hydroxybutanoyl-CoA. (S)-3-Hydroxybutanoyl-CoA <=> Crotonoyl-CoA + H2O (R03026, EC 4.2.1.17). Catalysed by enoyl-CoA hydratase: PTI97_07790.
Step 27: (S)-3-Hydroxybutanoyl-CoA <=> Acetoacetyl-CoA. (S)-3-Hydroxybutanoyl-CoA + NAD+ <=> Acetoacetyl-CoA + NADH + H+ (R01975, EC 1.1.1.35). Catalysed by 3-hydroxyacyl-CoA dehydrogenase: PTI97_09755.
Step 28: Acetoacetyl-CoA <=> Acetyl-CoA. 2 Acetyl-CoA <=> CoA + Acetoacetyl-CoA (R00238, EC 2.3.1.16). Catalysed by acetyl-CoA acyltransferase: PTI97_09750.

Further reactions
- Hexadecanoic acid => Palmitoyl-CoA. ATP + Hexadecanoic acid + CoA <=> AMP + Palmitoyl-CoA + Diphosphate (R01280, EC 6.2.1.3). Catalysed by long-chain-fatty-acid---CoA ligase: PTI97_00060, PTI97_03465, PTI97_04120.
- Hexadecanoyl-[acp] => 3-Oxostearoyl-[acp]. Hexadecanoyl-[acp] + Malonyl-[acyl-carrier protein] <=> 3-Oxostearoyl-[acp] + Acyl-carrier protein + CO2 (R07762, EC 2.3.1.179). Catalysed by 3-oxoacyl-[acyl-carrier-protein] synthase II: fabF.
- 3-Oxostearoyl-[acp] => (3R)-3-Hydroxyoctadecanoyl-[acyl-carrier protein]. 3-Oxostearoyl-[acp] + NADPH + H+ <=> (3R)-3-Hydroxyoctadecanoyl-[acyl-carrier protein] + NADP+ (R07763, EC 1.1.1.100). Catalysed by 3-oxoacyl-[acyl-carrier protein] reductase: fabG, PTI97_07880, PTI97_09115, PTI97_11990.
- (3R)-3-Hydroxyoctadecanoyl-[acyl-carrier protein] => (2E)-Octadecenoyl-[acp]. (3R)-3-Hydroxyoctadecanoyl-[acyl-carrier protein] <=> (2E)-Octadecenoyl-[acp] + H2O (R07764, EC 2.3.1.-, 4.2.1.-). Catalysed by 3-hydroxyacyl-[acyl-carrier-protein] dehydratase: fabZ.
- (2E)-Octadecenoyl-[acp] => Octadecanoyl-[acyl-carrier protein]. (2E)-Octadecenoyl-[acp] + NADH + H+ <=> Octadecanoyl-[acyl-carrier protein] + NAD+ (R07765, EC 1.3.1.9). Catalysed by enoyl-[acyl-carrier protein] reductase I: fabI.

Modules complete in this genome
- beta-Oxidation, acyl-CoA synthesis (M00086)
- Fatty acid biosynthesis, initiation (M00082)
- Fatty acid biosynthesis, elongation (M00083)
